Aminoacyl-tRNA biosynthesis - Synechococcus sp. CBW1002
KEGG pathway synz00970
Organism: Synechococcus sp. CBW1002 (Prokaryotes > Bacteria > Cyanobacteriota > Synechococcus)
Derived from the reference map by orthology, which does not show that the pathway is active here.
Only part of this genome's gene assignments is listed here.
Class: Genetic Information Processing > Translation

## Reactions
- L-Alanine => L-Alanyl-tRNA. ATP + L-Alanine + tRNA(Ala) <=> AMP + Diphosphate + L-Alanyl-tRNA (R03038, EC 6.1.1.7). Catalysed by alanyl-tRNA synthetase: alaS (H8F24_03575).
- L-Arginine => L-Arginyl-tRNA(Arg). ATP + L-Arginine + tRNA(Arg) <=> AMP + Diphosphate + L-Arginyl-tRNA(Arg) (R03646, EC 6.1.1.19). Catalysed by arginyl-tRNA synthetase: argS (H8F24_02710).
- L-Asparaginyl-tRNA(Asn) => L-Aspartyl-tRNA(Asn). L-Asparaginyl-tRNA(Asn) + L-Glutamate + Orthophosphate + ADP <=> L-Aspartyl-tRNA(Asn) + L-Glutamine + ATP + H2O (R04212, EC 6.3.5.6). Catalysed by aspartyl-tRNA(Asn)/glutamyl-tRNA(Gln) amidotransferase subunit A: gatA (H8F24_14425); aspartyl-tRNA(Asn)/glutamyl-tRNA(Gln) amidotransferase subunit B: gatB (H8F24_03125); aspartyl-tRNA(Asn)/glutamyl-tRNA(Gln) amidotransferase subunit C: gatC (H8F24_07845).
- Glutaminyl-tRNA => L-Glutamyl-tRNA(Gln). Glutaminyl-tRNA + L-Glutamate + Orthophosphate + ADP <=> L-Glutamyl-tRNA(Gln) + L-Glutamine + ATP + H2O (R03905, EC 6.3.5.7). Catalysed by aspartyl-tRNA(Asn)/glutamyl-tRNA(Gln) amidotransferase subunit A: gatA; aspartyl-tRNA(Asn)/glutamyl-tRNA(Gln) amidotransferase subunit B: gatB; aspartyl-tRNA(Asn)/glutamyl-tRNA(Gln) amidotransferase subunit C: gatC.
- Glycine => Glycyl-tRNA(Gly). ATP + Glycine + tRNA(Gly) <=> AMP + Diphosphate + Glycyl-tRNA(Gly) (R03654, EC 6.1.1.14). Catalysed by glycyl-tRNA synthetase alpha chain: glyQ (H8F24_11905).
- L-Isoleucine => L-Isoleucyl-tRNA(Ile). ATP + L-Isoleucine + tRNA(Ile) <=> AMP + Diphosphate + L-Isoleucyl-tRNA(Ile) (R03656, EC 6.1.1.5). Catalysed by isoleucyl-tRNA synthetase: ileS (H8F24_07825).
- L-Lysine => L-Lysyl-tRNA. ATP + L-Lysine + tRNA(Lys) <=> AMP + Diphosphate + L-Lysyl-tRNA (R03658, EC 6.1.1.6). Catalysed by lysyl-tRNA synthetase, class II: lysS (H8F24_06265).
- L-Phenylalanine => L-Phenylalanyl-tRNA(Phe). ATP + L-Phenylalanine + tRNA(Phe) <=> AMP + Diphosphate + L-Phenylalanyl-tRNA(Phe) (R03660, EC 6.1.1.20). Catalysed by phenylalanyl-tRNA synthetase alpha chain: pheS (H8F24_10530).
- L-Serine => L-Seryl-tRNA(Ser). ATP + L-Serine + tRNA(Ser) <=> AMP + Diphosphate + L-Seryl-tRNA(Ser) (R03662, EC 6.1.1.11). Catalysed by seryl-tRNA synthetase: serS (H8F24_10745).
- L-Tryptophan => L-Tryptophanyl-tRNA(Trp). ATP + L-Tryptophan + tRNA(Trp) <=> AMP + Diphosphate + L-Tryptophanyl-tRNA(Trp) (R03664, EC 6.1.1.2). Catalysed by tryptophanyl-tRNA synthetase: trpS (H8F24_15200).
- L-Aspartate => L-Aspartyl-tRNA(Asp). tRNA(Asp) + L-Aspartate + ATP <=> L-Aspartyl-tRNA(Asp) + Diphosphate + AMP (R05577, EC 6.1.1.12). Catalysed by aspartyl-tRNA synthetase: aspS (H8F24_03975), aspS (H8F24_04030).
- L-Glutamate => L-Glutamyl-tRNA(Glu). tRNA(Glu) + L-Glutamate + ATP <=> L-Glutamyl-tRNA(Glu) + Diphosphate + AMP (R05578, EC 6.1.1.17). Catalysed by glutamyl-tRNA synthetase: gluQRS (H8F24_11535), H8F24_18235.
- L-Serine => L-Seryl-tRNA(Sec). ATP + L-Serine + tRNA(Sec) <=> AMP + Diphosphate + L-Seryl-tRNA(Sec) (R08218, EC 6.1.1.11). Catalysed by seryl-tRNA synthetase: serS.

## Other genes on the map
- H8F24_02455: tRNA-Asn [K14220]
- H8F24_08545: tRNA-Cys [K14222]
- H8F24_01850: tRNA-Pro [K14232]
